Phenylalanine metabolism in Staphylococcus aureus M0660
Subsystem of AGORA2 Staphylococcus aureus M0660, a genome-scale metabolic model of Staphylococcus aureus M0660, version 2.01. It holds 11 reactions and 11 genes.

- D-Erythrose 4-phosphate + H2O + Phosphoenolpyruvate -> 2-Dehydro-3-deoxy-D-arabino-heptonate 7-phosphate + phosphate in the cytosol. 3-deoxy-D-arabino-heptulosonate 7-phosphate synthetase (EC 4.1.2.15), encoded by unknown genes and B458_RS11215.
- 2-Dehydro-3-deoxy-D-arabino-heptonate 7-phosphate -> 3-Dehydroquinate + phosphate in the cytosol. 3-dehydroquinate synthase (EC 4.2.3.4), encoded by B458_RS09655.
- 3-Dehydroquinate -> 3-Dehydroshikimate + H2O in the cytosol. 3-dehydroquinate dehydratase, irreversible (EC 4.2.1.10), encoded by B458_RS16450.
- 3-Dehydroshikimate + H+ + NADPH <-> NADP+ + Shikimate in the cytosol. shikimate dehydrogenase (EC 1.1.1.25), encoded by B458_RS10560.
- ATP + Shikimate -> ADP + H+ + Shikimate 5-phosphate in the cytosol. shikimate kinase (EC 2.7.1.71), encoded by 1213722.3.2109_1.peg.
- Phosphoenolpyruvate + Shikimate 5-phosphate <-> 5-O-(1-Carboxyvinyl)-3-phosphoshikimate + phosphate in the cytosol. 3-phosphoshikimate 1-carboxyvinyltransferase (EC 2.5.1.19), encoded by 1213722.3.1979_6.peg.
- 5-O-(1-Carboxyvinyl)-3-phosphoshikimate -> chorismate + phosphate in the cytosol. chorismate synthase (EC 4.2.3.5), encoded by 1213722.3.1981.peg.
- chorismate -> Prephenate in the cytosol. chorismate mutase (EC 5.4.99.5), encoded by 1213722.3.2299_10.peg.
- L-Arogenate + Oxaloacetate <-> L-aspartate + Prephenate in the cytosol. L-arogenate:2-oxoglutarate aminotransferase (EC 2.6.1.57), encoded by 1213722.3.1242_17.peg or 1213722.3.2512_21.peg.
- H+ + Prephenate -> CO2 + H2O + keto-phenylpyruvate in the cytosol. prephenate dehydratase (EC 4.2.1.51), encoded by 1213722.3.2475_13.peg.
- 2-Oxoglutarate + L-phenylalanine <-> L-glutamate + keto-phenylpyruvate in the cytosol. Phenylalanine Transaminase (EC 2.6.1.1, 2.6.1.42, 2.6.1.5, 2.6.1.57, 2.6.1.58, 2.6.1.9), encoded by 1213722.3.1242_17.peg or 1213722.3.2512_21.peg.

Genes: 1213722.3.2299_10.peg, 1213722.3.1981.peg, B458_RS11215, B458_RS09655, B458_RS16450, 1213722.3.1242_17.peg, 1213722.3.2512_21.peg, 1213722.3.2475_13.peg, 1213722.3.1979_6.peg, B458_RS10560, 1213722.3.2109_1.peg